One subsystem of YL31 (AGStecher/OMM12-Resource), a genome-scale metabolic model of Flavonifractor plautii: 7 reactions and 7 genes.

1. D-Mannonate:NAD+ 5-oxidoreductase, EC 1.1.1.57
   NAD + D-Mannonate <=> H+ + NADH + D-Fructuronate  (cytosol)
   Genes: QQR04673_1
   KEGG R02454; MetaNetX MNXR101389

2. D-mannonate hydro-lyase, EC 4.2.1.8
   D-Mannonate => H2O + 2-keto-3-deoxygluconate  (cytosol)
   Genes: QQR04674_1 or QQR04687_1 or QQR07508_1
   MetaNetX MNXR101679

3. ATP:2-dehydro-3-deoxy-D-gluconate 6-phosphotransferase, EC 2.7.1.178, 2.7.1.45
   ATP + 2-keto-3-deoxygluconate => H+ + ADP + 2-Keto-3-deoxy-6-phosphogluconate  (cytosol)
   Genes: QQR04676_1
   MetaNetX MNXR97216

4. 2-dehydro-3-deoxy-D-gluconate-6-phosphate D-glyceraldehyde-3-phosphate-lyase, EC 4.1.2.55, 4.1.2.14
   2-Keto-3-deoxy-6-phosphogluconate <=> Pyruvate + Glyceraldehyde3-phosphate  (cytosol)
   Genes: QQR04675_1
   KEGG R05605; MetaNetX MNXR97897

5. 2-dehydro-3-deoxy-D-galactonate-6-phosphate D-glyceraldehyde-3-phosphate-lyase (pyruvate-forming), EC 4.1.2.55, 4.1.2.14
   2-Dehydro-3-deoxy-D-galactonate 6-phosphate <=> Pyruvate + Glyceraldehyde3-phosphate  (cytosol)
   Genes: QQR04675_1
   KEGG R01064; MetaNetX MNXR97220

6. D-4-Hydroxy-2-oxoglutarate glyoxylate-lyase, EC 4.1.2.55, 4.1.2.14
   (2R)-2-hydroxy-4-oxopentanedioate <=> Pyruvate + Glyoxalate  (cytosol)
   Genes: QQR06753_1

7. ATP:2-dehydro-3-deoxy-D-gluconate 6-phosphotransferase, EC 2.7.1.178, 2.7.1.45
   ATP + 2-keto-3-deoxygluconate => H+ + ADP + 2-Dehydro-3-deoxy-D-galactonate 6-phosphate  (cytosol)
   Genes: QQR04676_1

Genes: QQR04675_1, QQR04676_1, QQR04673_1, QQR04674_1, QQR04687_1, QQR07508_1, QQR06753_1

Subsystem: D-fructuronate degradation